One subsystem of AGORA2 Acinetobacter sp RUH2624, a genome-scale metabolic model of Acinetobacter sp RUH2624, version 2.01: 289 reactions (part 2 of 2).

- Glycylleucine [extracellular space] <=> Glycylleucine [periplasm]. Glycylleucine diffusion extracellular to periplasm, no gene assigned.
- Glycylleucine [periplasm] + H+ [periplasm] => Glycylleucine [cytosol] + H+ [cytosol]. Transport of Glycylleucine by the Apical Pept1 Amino Acid Transporters, periplasmatic, no gene assigned.
- Glycyl-L-methionine [extracellular space] <=> Glycyl-L-methionine [periplasm]. Glycyl-L-methionine diffusion extracellular to periplasm, no gene assigned.
- ATP [cytosol] + Glycyl-L-methionine [periplasm] + H2O [cytosol] => ADP [cytosol] + Glycyl-L-methionine [cytosol] + H+ [cytosol] + phosphate [cytosol]. Glycyl-L-methionine transport via ABC system, periplasmatic, no gene assigned.
- Glycylphenylalanine [extracellular space] <=> Glycylphenylalanine [periplasm]. Glycylphenylalanine diffusion extracellular to periplasm, no gene assigned.
- ATP [cytosol] + Glycylphenylalanine [periplasm] + H2O [cytosol] => ADP [cytosol] + Glycylphenylalanine [cytosol] + H+ [cytosol] + phosphate [cytosol]. Glycyl-L-phenylalanine transport via ABC system, periplasmatic, no gene assigned.
- Glycylproline [extracellular space] <=> Glycylproline [periplasm]. Glycylproline diffusion extracellular to periplasm, no gene assigned.
- ATP [cytosol] + Glycylproline [periplasm] + H2O [cytosol] => ADP [cytosol] + Glycylproline [cytosol] + H+ [cytosol] + phosphate [cytosol]. Glycyl-L-proline transport via ABC system, periplasmatic, no gene assigned.
- Glycyl-L-tyrosine [extracellular space] <=> Glycyl-L-tyrosine [periplasm]. Glycyl-L-tyrosine diffusion extracellular to periplasm, no gene assigned.
- ATP [cytosol] + Glycyl-L-tyrosine [periplasm] + H2O [cytosol] => ADP [cytosol] + Glycyl-L-tyrosine [cytosol] + H+ [cytosol] + phosphate [cytosol]. Glycyl-L-tyrosine transport via ABC system, periplasmatic, no gene assigned.
- Glycine [extracellular space] <=> Glycine [periplasm]. Glycine diffusion extracellular to periplasm, no gene assigned.
- Glycine [periplasm] + H+ [periplasm] <=> Glycine [cytosol] + H+ [cytosol]. Glycine Reversible Transport via Proton Symport, periplasmatic, no gene assigned.
- H2O [extracellular space] <=> H2O [periplasm]. Water diffusion extracellular to periplasm, no gene assigned.
- H2O [periplasm] <=> H2O [cytosol]. H2O Transport via Diffusion, periplasmatic, no gene assigned.
- Hexadecanoate (n-C16:0) [extracellular space] <=> Hexadecanoate (n-C16:0) [periplasm]. Hexadecanoate (n-C16:0) diffusion extracellular to periplasm, no gene assigned.
- H+ [periplasm] + Hexadecanoate (n-C16:0) [periplasm] => H+ [cytosol] + Hexadecanoate (n-C16:0) [cytosol]. Hexadecanoate transport via proton symport, periplasmatic, no gene assigned.
- hexanesulfonate [extracellular space] <=> hexanesulfonate [periplasm]. hexanesulfonate diffusion extracellular to periplasm, no gene assigned.
- ATP [cytosol] + H2O [cytosol] + hexanesulfonate [periplasm] => ADP [cytosol] + H+ [cytosol] + hexanesulfonate [cytosol] + phosphate [cytosol]. hexanesulfonate transport via ABC system, periplasmatic, no gene assigned.
- ATP [cytosol] + H2O [cytosol] + Hg2+ [cytosol] => ADP [cytosol] + H+ [cytosol] + Hg2+ [periplasm] + phosphate [cytosol]. Mercury (Hg+2) ABC transporter, periplasmatic, no gene assigned.
- Hg2+ [extracellular space] <=> Hg2+ [periplasm]. Hg2+ diffusion extracellular to periplasm, no gene assigned.
- L-histidine [extracellular space] <=> L-histidine [periplasm]. L-histidine diffusion extracellular to periplasm, no gene assigned.
- ATP [cytosol] + H2O [cytosol] + L-histidine [periplasm] => ADP [cytosol] + H+ [cytosol] + L-histidine [cytosol] + phosphate [cytosol]. L-histidine transport via ABC system, periplasmatic (EC 3.6.3.21), no gene assigned.
- H+ [periplasm] + L-histidine [periplasm] <=> H+ [cytosol] + L-histidine [cytosol]. L-histidine reversible transport via proton symport, periplasmatic, no gene assigned.
- Hypoxanthine [extracellular space] <=> Hypoxanthine [periplasm]. Hypoxanthine diffusion extracellular to periplasm, no gene assigned.
- Hypoxanthine [periplasm] <=> Hypoxanthine [cytosol]. Hypoxanthine Transport, periplasmatic, no gene assigned.
- H+ [extracellular space] <=> H+ [periplasm]. proton diffusion extracellular to periplasm, no gene assigned.
- L-isoleucine [extracellular space] <=> L-isoleucine [periplasm]. L-isoleucine diffusion extracellular to periplasm, no gene assigned.
- H+ [periplasm] + L-isoleucine [periplasm] <=> H+ [cytosol] + L-isoleucine [cytosol]. L-isoleucine reversible transport via proton symport, periplasmatic, no gene assigned.
- Isethionic acid [extracellular space] <=> Isethionic acid [periplasm]. Isethionic acid diffusion extracellular to periplasm, no gene assigned.
- ATP [cytosol] + H2O [cytosol] + Isethionic acid [periplasm] => ADP [cytosol] + H+ [cytosol] + Isethionic acid [cytosol] + phosphate [cytosol]. isethionate transport via ABC system, periplasmatic, no gene assigned.
- D-lactate [extracellular space] <=> D-lactate [periplasm]. D-lactate diffusion extracellular to periplasm, no gene assigned.
- H+ [periplasm] + D-lactate [periplasm] <=> H+ [cytosol] + D-lactate [cytosol]. D-Lactate Transport via Proton Symport, periplasmatic, no gene assigned.
- L-lactate [extracellular space] <=> L-lactate [periplasm]. L-lactate diffusion extracellular to periplasm, no gene assigned.
- H+ [periplasm] + L-lactate [periplasm] <=> H+ [cytosol] + L-lactate [cytosol]. L-Lactate Reversible Transport via Proton Symport, periplasmatic, no gene assigned.
- L-cysteate(1-) [extracellular space] <=> L-cysteate(1-) [periplasm]. L-cysteate(1-) diffusion extracellular to periplasm, no gene assigned.
- L-cysteate(1-) [periplasm] + ATP [cytosol] + H2O [cytosol] => L-cysteate(1-) [cytosol] + ADP [cytosol] + H+ [cytosol] + phosphate [cytosol]. L-cysteate transport via ABC system, periplasmatic, no gene assigned.
- L-leucine [extracellular space] <=> L-leucine [periplasm]. L-leucine diffusion extracellular to periplasm, no gene assigned.
- H+ [periplasm] + L-leucine [periplasm] <=> H+ [cytosol] + L-leucine [cytosol]. L-leucine reversible transport via proton symport, periplasmatic, no gene assigned.
- L-lysine [extracellular space] <=> L-lysine [periplasm]. L-lysine diffusion extracellular to periplasm, no gene assigned.
- ATP [cytosol] + H2O [cytosol] + L-lysine [periplasm] => ADP [cytosol] + H+ [cytosol] + L-lysine [cytosol] + phosphate [cytosol]. L-lysine transport via ABC system, periplasmatic (EC 3.6.3.21), no gene assigned.
- H+ [periplasm] + L-lysine [periplasm] <=> H+ [cytosol] + L-lysine [cytosol]. L-lysine reversible transport via proton symport, periplasmatic, no gene assigned.
- H+ [periplasm] + L-lysine [cytosol] => H+ [cytosol] + L-lysine [periplasm]. L-lysine transport out via proton antiport (cytoplasm to extracellular), periplasmatic, no gene assigned.
- Maltose [extracellular space] <=> Maltose [periplasm]. Maltose diffusion extracellular to periplasm, no gene assigned.
- Maltose [periplasm] + Phosphoenolpyruvate [cytosol] => Maltose 6-phosphate [cytosol] + Pyruvate [cytosol]. maltose transport via PEP:Pyr PTS, periplasmatic, no gene assigned.
- L-malate [extracellular space] <=> L-malate [periplasm]. (S)-malate(2-) diffusion extracellular to periplasm, no gene assigned.
- 2 H+ [periplasm] + L-malate [periplasm] => 2 H+ [cytosol] + L-malate [cytosol]. Malate transport via proton symport (2 H), periplasmatic, no gene assigned.
- H+ [periplasm] + L-malate [periplasm] <=> H+ [cytosol] + L-malate [cytosol]. L-malate reversible transport via proton symport, periplasmatic, no gene assigned.
- D-Mannose [extracellular space] <=> D-Mannose [periplasm]. D-Mannose diffusion extracellular to periplasm, no gene assigned.
- D-Mannose [periplasm] + Phosphoenolpyruvate [cytosol] => D-Mannose 6-phosphate [cytosol] + Pyruvate [cytosol]. D-mannose transport via PEP:Pyr PTS, periplasmatic, no gene assigned.
- L-methionyl-L-alanine [extracellular space] <=> L-methionyl-L-alanine [periplasm]. L-methionyl-L-alanine diffusion extracellular to periplasm, no gene assigned.
- ATP [cytosol] + H2O [cytosol] + L-methionyl-L-alanine [periplasm] => ADP [cytosol] + H+ [cytosol] + L-methionyl-L-alanine [cytosol] + phosphate [cytosol]. L-methionyl-L-alanine transport via ABC system, periplasmatic, no gene assigned.
- L-methionine-R-sulfoxide [extracellular space] <=> L-methionine-R-sulfoxide [periplasm]. L-methionine-R-sulfoxide diffusion extracellular to periplasm, no gene assigned.
- ATP [cytosol] + H2O [cytosol] + L-methionine-R-sulfoxide [periplasm] => ADP [cytosol] + H+ [cytosol] + L-methionine-R-sulfoxide [cytosol] + phosphate [cytosol]. L-methionine R-oxide transport via ABC system, periplasmatic, no gene assigned.
- L-Methionine Sulfoxide [extracellular space] <=> L-Methionine Sulfoxide [periplasm]. L-Methionine Sulfoxide diffusion extracellular to periplasm, no gene assigned.
- ATP [cytosol] + H2O [cytosol] + L-Methionine Sulfoxide [periplasm] => ADP [cytosol] + H+ [cytosol] + L-Methionine Sulfoxide [cytosol] + phosphate [cytosol]. L-methionine S-oxide transport via ABC system, periplasmatic, no gene assigned.
- D-Methionine [extracellular space] <=> D-Methionine [periplasm]. D-Methionine diffusion extracellular to periplasm, no gene assigned.
- ATP [cytosol] + H2O [cytosol] + D-Methionine [periplasm] => ADP [cytosol] + H+ [cytosol] + D-Methionine [cytosol] + phosphate [cytosol]. D-methionine transport via ABC system, periplasmatic, no gene assigned.
- L-methionine [extracellular space] <=> L-methionine [periplasm]. L-methionine diffusion extracellular to periplasm, no gene assigned.
- ATP [cytosol] + H2O [cytosol] + L-methionine [periplasm] => ADP [cytosol] + H+ [cytosol] + L-methionine [cytosol] + phosphate [cytosol]. L-methionine transport via ABC system, periplasmatic, no gene assigned.
- magnesium [extracellular space] <=> magnesium [periplasm]. magnesium diffusion extracellular to periplasm, no gene assigned.
- ATP [cytosol] + H2O [cytosol] + magnesium [periplasm] => ADP [cytosol] + H+ [cytosol] + magnesium [cytosol] + phosphate [cytosol]. magnesium transport via ABC system, periplasmatic, no gene assigned.
- magnesium [cytosol] <=> magnesium [periplasm]. magnesium transport in/out via permease (no H+), periplasmatic, no gene assigned.
- Mn2+ [extracellular space] <=> Mn2+ [periplasm]. Mn2+ diffusion extracellular to periplasm, no gene assigned.
- H+ [periplasm] + Mn2+ [periplasm] => H+ [cytosol] + Mn2+ [cytosol]. manganese transport in via proton symport, periplasmatic, no gene assigned.
- D-Mannitol [extracellular space] <=> D-Mannitol [periplasm]. D-Mannitol diffusion extracellular to periplasm, no gene assigned.
- D-Mannitol [periplasm] + Phosphoenolpyruvate [cytosol] => D-Mannitol 1-phosphate [cytosol] + Pyruvate [cytosol]. mannitol transport via PEP:Pyr PTS, periplasmatic, no gene assigned.
- 3-(n-Morpholino)Propanesulfonic Acid [extracellular space] <=> 3-(n-Morpholino)Propanesulfonic Acid [periplasm]. 3-(n-Morpholino)Propanesulfonic Acid diffusion extracellular to periplasm, no gene assigned.
- ATP [cytosol] + H2O [cytosol] + 3-(n-Morpholino)Propanesulfonic Acid [periplasm] => ADP [cytosol] + H+ [cytosol] + 3-(n-Morpholino)Propanesulfonic Acid [cytosol] + phosphate [cytosol]. MOPS transport via ABC system, periplasmatic, no gene assigned.
- Menaquinone 7 [extracellular space] <=> Menaquinone 7 [periplasm]. Menaquinone 7 diffusion extracellular to periplasm, no gene assigned.
- Menaquinone 7 [periplasm] => Menaquinone 7 [cytosol]. Menaquinone secretion (menaquinone 7), periplasmatic, no gene assigned.
- methanesulfonate [extracellular space] <=> methanesulfonate [periplasm]. methanesulfonate diffusion extracellular to periplasm, no gene assigned.
- ATP [cytosol] + H2O [cytosol] + methanesulfonate [periplasm] => ADP [cytosol] + H+ [cytosol] + methanesulfonate [cytosol] + phosphate [cytosol]. methanesulfonate transport via ABC system (periplasm), periplasmatic, no gene assigned.
- Sodium [extracellular space] <=> Sodium [periplasm]. Sodium diffusion extracellular to periplasm, no gene assigned.
- Nitrosochloramphenicol [extracellular space] <=> Nitrosochloramphenicol [periplasm]. Nitrosochloramphenicol diffusion extracellular to periplasm, no gene assigned.
- Nitrosochloramphenicol [periplasm] <=> Nitrosochloramphenicol [cytosol]. Nitrosochloramphenicol transport, reversible, hypothetical reaction, periplasmatic, no gene assigned.
- Ammonium [periplasm] <=> Ammonium [cytosol]. Transport of Ammonium ion, periplasmatic, no gene assigned.
- Ammonium [extracellular space] <=> Ammonium [periplasm]. Ammonium diffusion extracellular to periplasm, no gene assigned.
- Nitrite [extracellular space] <=> Nitrite [periplasm]. Nitrite diffusion extracellular to periplasm, no gene assigned.
- H+ [periplasm] + Nitrite [periplasm] <=> H+ [cytosol] + Nitrite [cytosol]. nitrite transport in via proton symport, reversible, periplasmatic, no gene assigned.
- Nitrate [extracellular space] <=> Nitrate [periplasm]. Nitrate diffusion extracellular to periplasm, no gene assigned.
- ATP [cytosol] + H2O [cytosol] + Nitrate [periplasm] => ADP [cytosol] + H+ [cytosol] + Nitrate [cytosol] + phosphate [cytosol]. nitrate transport via ABC system, periplasmatic (EC 3.6.3.26), no gene assigned.
- H+ [periplasm] + Nitrate [periplasm] => H+ [cytosol] + Nitrate [cytosol]. nitrate transport in via proton symport, periplasmatic, no gene assigned.
- Nitrazepam, Benzalin, Neozepam [extracellular space] <=> Nitrazepam, Benzalin, Neozepam [periplasm]. Nitrazepam, Benzalin, Neozepam diffusion extracellular to periplasm, no gene assigned.
- Nitrazepam, Benzalin, Neozepam [periplasm] <=> Nitrazepam, Benzalin, Neozepam [cytosol]. Nitrazepam transport, reversible, hypothetical reaction, periplasmatic, no gene assigned.
- O2 [periplasm] => O2 [cytosol]. O2 transport in via diffusion, periplasmatic, no gene assigned.
- O2 [extracellular space] <=> O2 [periplasm]. O2 diffusion extracellular to periplasm, no gene assigned.
- octadecanoate (n-C18:0) [extracellular space] <=> octadecanoate (n-C18:0) [periplasm]. octadecanoate (n-C18:0) diffusion extracellular to periplasm, no gene assigned.
- H+ [periplasm] + octadecanoate (n-C18:0) [periplasm] => H+ [cytosol] + octadecanoate (n-C18:0) [cytosol]. Octadecanoate transport via proton symport, periplasmatic, no gene assigned.
- oxalate(2-) [cytosol] => oxalate(2-) [periplasm]. Oxalate secretion by diffusion, periplasmatic, no gene assigned.
- oxalate(2-) [extracellular space] <=> oxalate(2-) [periplasm]. oxalate(2-) diffusion extracellular to periplasm, no gene assigned.
- Lead [extracellular space] <=> Lead [periplasm]. Lead diffusion extracellular to periplasm, no gene assigned.
- ATP [cytosol] + H2O [cytosol] + Lead [cytosol] => ADP [cytosol] + H+ [cytosol] + Lead [periplasm] + phosphate [cytosol]. Lead (Pb+2) ABC transporter, periplasmatic, no gene assigned.
- Protoheme [extracellular space] <=> Protoheme [periplasm]. Protoheme diffusion extracellular to periplasm, no gene assigned.
- ATP [cytosol] + H2O [cytosol] + Protoheme [periplasm] => ADP [cytosol] + H+ [cytosol] + Protoheme [cytosol] + phosphate [cytosol]. Heme transport via ABC system, periplasmatic, no gene assigned.
- L-phenylalanine [extracellular space] <=> L-phenylalanine [periplasm]. L-phenylalanine diffusion extracellular to periplasm, no gene assigned.
- H+ [periplasm] + L-phenylalanine [periplasm] <=> H+ [cytosol] + L-phenylalanine [cytosol]. L-phenylalanine reversible transport via proton symport, periplasmatic, no gene assigned.
- ATP [cytosol] + H2O [cytosol] + phosphate [periplasm] => ADP [cytosol] + H+ [cytosol] + 2 phosphate [cytosol]. phosphate transport via ABC system, periplasmatic, no gene assigned.
- H+ [periplasm] + phosphate [periplasm] => H+ [cytosol] + phosphate [cytosol]. PIt6b irreversible, periplasmatic, no gene assigned.
- 3 Sodium [periplasm] + phosphate [periplasm] => 3 Sodium [cytosol] + phosphate [cytosol]. PIt7ir, periplasmatic, no gene assigned.
- phosphate [extracellular space] <=> phosphate [periplasm]. hydrogenphosphate diffusion extracellular to periplasm, no gene assigned.
- H+ [cytosol] + Diphosphate [cytosol] => H+ [periplasm] + Diphosphate [periplasm]. Diphosphate export via proton symport, periplasmatic, no gene assigned.
- Diphosphate [extracellular space] <=> Diphosphate [periplasm]. Diphosphate diffusion extracellular to periplasm, no gene assigned.
- L-proline [extracellular space] <=> L-proline [periplasm]. L-proline diffusion extracellular to periplasm, no gene assigned.
- L-proline [periplasm] <=> L-proline [cytosol]. Transport of Proline via Pat4, periplasmatic, no gene assigned.
- ATP [cytosol] + H2O [cytosol] + L-proline [periplasm] => ADP [cytosol] + H+ [cytosol] + phosphate [cytosol] + L-proline [cytosol]. L-proline transport via ABC system, periplasmatic, no gene assigned.
- H+ [periplasm] + L-proline [periplasm] => H+ [cytosol] + L-proline [cytosol]. L proline transport in via proton symport, periplasmatic, no gene assigned.
- Sodium [periplasm] + L-proline [periplasm] => Sodium [cytosol] + L-proline [cytosol]. Na+/Proline-L Symporter, periplasmatic, no gene assigned.
- Salicin [extracellular space] <=> Salicin [periplasm]. Salicin diffusion extracellular to periplasm, no gene assigned.
- Phosphoenolpyruvate [cytosol] + Salicin [periplasm] => Pyruvate [cytosol] + Salicin 6-phosphate [cytosol]. salicin transport via PEP:Pyr PTS, periplasmatic, no gene assigned.
- D-glucitol [extracellular space] <=> D-glucitol [periplasm]. D-glucitol diffusion extracellular to periplasm, no gene assigned.
- Phosphoenolpyruvate [cytosol] + D-glucitol [periplasm] => Pyruvate [cytosol] + D-Sorbitol 6-phosphate [cytosol]. D sorbitol transport via PEPPyr PTS, periplasmatic, no gene assigned.
- D-serine [extracellular space] <=> D-serine [periplasm]. D-serine diffusion extracellular to periplasm, no gene assigned.
- H+ [periplasm] + D-serine [periplasm] <=> H+ [cytosol] + D-serine [cytosol]. d_Serine transport via proton symport, periplasmatic, no gene assigned.
- L-serine [extracellular space] <=> L-serine [periplasm]. L-serine diffusion extracellular to periplasm, no gene assigned.
- H+ [periplasm] + L-serine [periplasm] <=> H+ [cytosol] + L-serine [cytosol]. L-serine reversible transport via proton symport, periplasmatic, no gene assigned.
- sulfate [extracellular space] <=> sulfate [periplasm]. sulfate diffusion extracellular to periplasm, no gene assigned.
- H+ [periplasm] + sulfate [periplasm] <=> H+ [cytosol] + sulfate [cytosol]. sulfate transport in via proton symport, periplasmatic, no gene assigned.
- ATP [cytosol] + H2O [cytosol] + sulfate [periplasm] => ADP [cytosol] + H+ [cytosol] + phosphate [cytosol] + sulfate [cytosol]. sulfate transport via ABC system, periplasmatic (EC 3.6.3.25), no gene assigned.
- Spermidine [extracellular space] <=> Spermidine [periplasm]. Spermidine diffusion extracellular to periplasm, no gene assigned.
- ATP [cytosol] + H2O [cytosol] + Spermidine [periplasm] => ADP [cytosol] + H+ [cytosol] + phosphate [cytosol] + Spermidine [cytosol]. spermidine transport via ABC system, periplasmatic (EC 3.6.3.31), no gene assigned.
- Succinate [extracellular space] <=> Succinate [periplasm]. Succinate diffusion extracellular to periplasm, no gene assigned.
- 2 H+ [periplasm] + Succinate [periplasm] => 2 H+ [cytosol] + Succinate [cytosol]. succinate transport via proton symport (2 H), periplasmatic, no gene assigned.
- H+ [periplasm] + Succinate [periplasm] <=> H+ [cytosol] + Succinate [cytosol]. succinate transport via proton symport, periplasmatic, no gene assigned.
- Sucrose [extracellular space] <=> Sucrose [periplasm]. Sucrose diffusion extracellular to periplasm, no gene assigned.
- Phosphoenolpyruvate [cytosol] + Sucrose [periplasm] => Pyruvate [cytosol] + Sucrose 6-phosphate [cytosol]. sucrose transport via PEP:Pyr PTS, periplasmatic, no gene assigned.
- sulfoacetate [extracellular space] <=> sulfoacetate [periplasm]. sulfoacetate diffusion extracellular to periplasm, no gene assigned.
- ATP [cytosol] + H2O [cytosol] + sulfoacetate [periplasm] => ADP [cytosol] + H+ [cytosol] + phosphate [cytosol] + sulfoacetate [cytosol]. sulfoacetate transport via ABC system, periplasmatic, no gene assigned.
- Taurine [extracellular space] <=> Taurine [periplasm]. Taurine diffusion extracellular to periplasm, no gene assigned.
- ATP [cytosol] + H2O [cytosol] + Taurine [periplasm] => ADP [cytosol] + H+ [cytosol] + phosphate [cytosol] + Taurine [cytosol]. taurine transport via ABC system, periplasmatic (EC 3.6.3.36), no gene assigned.
- Thiamin [extracellular space] <=> Thiamin [periplasm]. Thiamin diffusion extracellular to periplasm, no gene assigned.
- H+ [cytosol] + Thiamin [periplasm] <=> H+ [periplasm] + Thiamin [cytosol]. Thiamine Transport in via Proton Antiport, periplasmatic, no gene assigned.
- Trehalose [extracellular space] <=> Trehalose [periplasm]. Trehalose diffusion extracellular to periplasm, no gene assigned.
- Phosphoenolpyruvate [cytosol] + Trehalose [periplasm] => Pyruvate [cytosol] + alpha,alpha-Trehalose 6-phosphate [cytosol]. trehalose transport via PEP:Pyr PTS, periplasmatic (EC 2.7.1.69), no gene assigned.
- L-tryptophan [extracellular space] <=> L-tryptophan [periplasm]. L-tryptophan diffusion extracellular to periplasm, no gene assigned.
- H+ [periplasm] + L-tryptophan [periplasm] <=> H+ [cytosol] + L-tryptophan [cytosol]. L-tryptophan reversible transport via proton symport, periplasmatic, no gene assigned.
- thiosulfate(2-) [extracellular space] <=> thiosulfate(2-) [periplasm]. thiosulfate(2-) diffusion extracellular to periplasm, no gene assigned.
- ATP [cytosol] + H2O [cytosol] + thiosulfate(2-) [periplasm] => ADP [cytosol] + H+ [cytosol] + phosphate [cytosol] + thiosulfate(2-) [cytosol]. thiosulfate transport via ABC system, periplasmatic (EC 3.6.3.25), no gene assigned.
- tetradecanoate (n-C14:0) [extracellular space] <=> tetradecanoate (n-C14:0) [periplasm]. tetradecanoate (n-C14:0) diffusion extracellular to periplasm, no gene assigned.
- H+ [periplasm] + tetradecanoate (n-C14:0) [periplasm] => H+ [cytosol] + tetradecanoate (n-C14:0) [cytosol]. Tetradecanoate transport via proton symport, periplasmatic, no gene assigned.
- L-tyrosine [extracellular space] <=> L-tyrosine [periplasm]. L-tyrosine diffusion extracellular to periplasm, no gene assigned.
- uracil [extracellular space] <=> uracil [periplasm]. uracil diffusion extracellular to periplasm, no gene assigned.
- H+ [periplasm] + uracil [periplasm] => H+ [cytosol] + uracil [cytosol]. uracil transport in via proton symport, periplasmatic, no gene assigned.
- L-valine [extracellular space] <=> L-valine [periplasm]. L-valine diffusion extracellular to periplasm, no gene assigned.
- H+ [periplasm] + L-valine [periplasm] <=> H+ [cytosol] + L-valine [cytosol]. L-valine reversible transport via proton symport, periplasmatic, no gene assigned.
- Xanthine [extracellular space] <=> Xanthine [periplasm]. Xanthine diffusion extracellular to periplasm, no gene assigned.
- H+ [periplasm] + Xanthine [periplasm] => H+ [cytosol] + Xanthine [cytosol]. xanthine transport in via proton symport, periplasmatic, no gene assigned.

Subsystem: Transport, periplasmatic